One subsystem of Mpul_harm (saranicolesousa/S4WC), a genome-scale metabolic model of an organism or community that the file does not name: 11 reactions and 13 genes.
The model file names no subsystems; reactions are grouped by the subsystem or pathway that their identifiers have in BiGG, VMH, KEGG or MetaCyc, so a group may be only a fragment of its pathway.

- dATP(4-) + D-mannose => dADP(3-) + H+ + alpha-D-mannose 6-phosphate(2-) in the cytosol. ATP:D-mannose 6-phosphotransferase (2.7.1.1), encoded by QBM90772.1.
- beta-D-fructofuranose 6-phosphate(2-) <=> alpha-D-mannose 6-phosphate(2-) in the cytosol. D-mannose-6-phosphate aldose-ketose-isomerase (5.3.1.8), encoded by QBM85692.1.
- alpha-D-mannose 6-phosphate(2-) <=> alpha-D-mannose 1-phosphate(2-) in the cytosol. D-mannose 6-phosphate 1.6-phosphomutase (5.4.2.8), encoded by QBM89553.1.
- GTP(4-) + H+ + alpha-D-mannose 1-phosphate(2-) => GDP-alpha-D-mannose(2-) + diphosphate(3-) in the cytosol. GTP:D-mannose-1-phosphate guanylyltransferase (2.7.7.13), encoded by QBM87002.1.
- ATP(4-) + D-mannose => ADP(3-) + H+ + alpha-D-mannose 6-phosphate(2-) in the cytosol. ATP:D-mannose 6-phosphotransferase (2.7.1.1|2.7.1.7), encoded by QBM90772.1.
- ATP(4-) + D-glyceraldehyde => ADP(3-) + D-glyceraldehyde 3-phosphate(2-) + H+ in the cytosol. ATP:D-glyceraldehyde 3-phosphotransferase (2.7.1.28), encoded by QBM86635.1.
- Chitin monomer + H2O => N-acetyl-D-glucosamine in the cytosol. chitinase (3.2.1.14), encoded by QBM89583.1 or QBM86234.1 or QBM89584.1.
- D-fructose + H+ + NADH(2-) => NAD(1-) + D-sorbitol in the cytosol. D-Glucitol:NAD+ 2-oxidoreductase (1.1.1.14|1.1.1.15), encoded by QBM89762.1 or QBM89899.1. Closed in the default model.
- ATP(4-) + D-fructose => ADP(3-) + beta-D-fructofuranose 6-phosphate(2-) + H+ in the cytosol. ATP:D-fructose 6-phosphotransferase (2.7.1.1|2.7.1.4), encoded by QBM90772.1.
- ATP(4-) + beta-D-fructofuranose 6-phosphate(2-) => ADP(3-) + beta-D-fructofuranose 2,6-bisphosphate(4-) + H+ in the cytosol. ATP:D-fructose-6-phosphate 2-phosphotransferase (2.7.1.105), encoded by QBM86629.1.
- beta-D-fructofuranose 2,6-bisphosphate(4-) + H2O => beta-D-fructofuranose 6-phosphate(2-) + phosphate in the cytosol. D-Fructose-2.6-bisphosphate 2-phosphohydrolase (3.1.3.46) (EC 3.1.3.54), encoded by QBM87092.1 or QBM87457.1.

Subsystem: Fructose and mannose metabolism